purine and pyrimidine metabolism, purine metabolism in Caenorhabditis elegans
Subsystem of kaleta_new (LewisLabUCSD/celegans_reconciliation), a genome-scale metabolic model of Caenorhabditis elegans. It holds 6 reactions and 3 genes.

1. PUNP1 n (R_PUNP1_n), EC 2.4.2.1
   Phosphate + Adenosine <-> alpha-D-Ribose 1-phosphate + Adenine  (nucleus)
   Genes: pnp-1 [WBGene00019298]
   Note: Synonyms: none
proteins: K02D7.1
citations:

2. guanosine phosphorylase (R_PUNP3_n), EC 2.4.2.1
   Phosphate + Guanosine <-> alpha-D-Ribose 1-phosphate + Guanine  (nucleus)
   Genes: pnp-1 [WBGene00019298]
   Note: Synonyms: none
proteins: K02D7.1
citations:

3. PUNP1 c (R_PUNP1_c), EC 2.4.2.1
   Phosphate + Adenosine <-> alpha-D-Ribose 1-phosphate + Adenine  (cytosol)
   Genes: pnp-1 [WBGene00019298]
   Note: Synonyms: none
proteins: K02D7.1
citations:

4. Adenine phosphoribosyltransferase (R_ADPT_c), EC 2.4.2.7
   5-Phospho-alpha-D-ribose 1-diphosphate + Adenine -> Diphosphate + AMP  (cytosol)
   Genes: aprt-1 [WBGene00020557]
   Note: Synonyms: APRT, Transphosphoribosidase, AMP diphosphorylase, AMP pyrophosphorylase
proteins: T19B4.3
citations:

5. guanosine phosphorylase (R_PUNP3_c), EC 2.4.2.1
   Phosphate + Guanosine <-> alpha-D-Ribose 1-phosphate + Guanine  (cytosol)
   Genes: pnp-1 [WBGene00019298]
   Note: Synonyms: none
proteins: K02D7.1
citations:

6. GUAPRT c (R_GUAPRT_c), EC 2.4.2.8
   5-Phospho-alpha-D-ribose 1-diphosphate + Guanine <-> Diphosphate + GMP  (cytosol)
   Genes: hprt-1 [WBGene00013690]
   Note: Synonyms: none
proteins: Y105E8B.5
citations:

Genes: hprt-1, pnp-1, aprt-1